One subsystem of AGORA2 Escherichia coli str K 12 substr MDS42, a genome-scale metabolic model of Escherichia coli str K 12 substr MDS42, version 2.01: 3 reactions.

reaction | equation | compartment | EC | gene rule | PMID
7-alpha-hydroxysteroid dehydrogenase | Cholate + NAD+ ⇌ 3alpha,12alpha-Dihydroxy-7-oxo-5beta-cholanate + H+ + NADH | cytosol | - | - | -
7-alpha hydroxysteroid dehydrogenase, NAD+ dependent, cholate specific, periplasmatic | Cholate [periplasm] + NAD+ [cytosol] ⇌ 3alpha,12alpha-Dihydroxy-7-oxo-5beta-cholanate [periplasm] + H+ [cytosol] + NADH [cytosol] | several | - | - | -
7-alpha hydroxysteroid dehydrogenase, NAD+ dependent, chenodeoxycholate specific, periplasmatic | chenodeoxycholate [periplasm] + NAD+ [cytosol] ⇌ 7-Dehydrochenodeoxycholate [periplasm] + H+ [cytosol] + NADH [cytosol] | several | - | - | -

Subsystem: Bile acid metabolism